One subsystem of SRR9275181.asm1 (Gibbons-Lab/2021_microbiome_course_data), a genome-scale metabolic model of an organism or community that the file does not name: 7 reactions and 2 genes.
The model file names no subsystems; reactions are grouped by the subsystem or pathway that their identifiers have in BiGG, VMH, KEGG or MetaCyc, so a group may be only a fragment of its pathway.

1. Levulinate CoA ligase
   4 Oxopentanoate + ATP + CoA → 4 Oxopentanoyl CoA + AMP + Diphosphate  (cytosol)
   Genes: k141_376_52

2. 4 Oxopentanoyl CoA 4 dehydrogenase (NAD)
   4 Oxopentanoyl CoA + H+ + NADH → 4 Hydroxypentanoyl CoA + NAD+  (cytosol)
   Genes: k141_376_153

3. 4 Hydroxypentanoyl CoA kinase
   4 Hydroxypentanoyl CoA + ATP → 4 Phosphooxypentanoyl CoA + ADP + H+  (cytosol)

4. 4 (Phosphooxy pentanoyl CoA mutase
   4 Phosphooxypentanoyl CoA → 3 Pentenoyl CoA + Phosphate  (cytosol)

5. 4 (Phosphooxy pentanoyl CoA mutase
   3 Pentenoyl CoA ⇌ 2 Pentenoyl CoA  (cytosol)

6. 4 (Phosphooxy pentanoyl CoA mutase
   2 Pentenoyl CoA + H2O → 3-Hydroxypentoyl-CoA  (cytosol)

7. 4 Oxopentanoyl CoA 4 dehydrogenase (NADP)
   4 Oxopentanoyl CoA + H+ + NADPH → 4 Hydroxypentanoyl CoA + NADP+  (cytosol)
   Genes: k141_376_153

Subsystem: Alternate Carbon, Levulinate Metabolism